1797112.0 (lanl/friendlyNets): Glyoxylate and dicarboxylate metabolism
Organism: Olsenella sp. kh2p3
4 reactions and 8 genes.
The model file names no subsystems; reactions are grouped by the subsystem or pathway that their identifiers have in BiGG, VMH, KEGG or MetaCyc, so a group may be only a fragment of its pathway.

1. (R)-Glycerate:NAD+ oxidoreductase (rxn01280_c0), EC 1.1.1.60
   NAD + Glycerate <-> Tartronate semialdehyde + NADH + H+  (cytosol)
   Genes: MCR5393577.1

2. (R)-Glycerate:NADP+ oxidoreductase (rxn01281_c0), EC 1.1.1.60
   NADP + Glycerate <-> NADPH + H+ + Tartronate semialdehyde  (cytosol)
   Genes: MCR5393577.1

3. 4-hydroxy-2-oxoglutarate glyoxylate-lyase (pyruvate-forming) (rxn00328_c0), EC 4.1.3.16, 4.1.3.42
   4-Hydroxy-2-oxoglutarate <-> Pyruvate + Glyoxalate  (cytosol)
   Genes: (MCR5392754.1 or MCR5391689.1 or MCR5391751.1 or MCR5391897.1) and (MCR5392754.1 or MCR5391689.1 or MCR5391751.1 or MCR5391897.1)

4. 2-Phosphoglycolate phosphohydrolase (rxn00980_c0), EC 3.1.3.18
   2-Phosphoglycolate + H2O -> Glycolate + Phosphate  (cytosol)
   Genes: MCR5393003.1 or MCR5393660.1 or MCR5392689.1